A KEGG organism pathway
Organism: Streptococcus pneumoniae 70585 (serotype 5) (Prokaryotes > Bacteria > Bacilli > Streptococcus)
Genes are placed on KEGG's reference pathway by orthology. The organism may not use every step.

Reactions:
- 4-Methylcatechol => 2-Hydroxy-5-methyl-cis,cis-muconic semialdehyde. 4-Methylcatechol + Oxygen <=> 2-Hydroxy-5-methyl-cis,cis-muconic semialdehyde (R05295, EC 1.13.11.2). Catalysed by catechol 2,3-dioxygenase: SP70585_0133.
- 2-Hydroxy-5-methyl-cis,cis-muconate <=> 2-Oxo-5-methyl-cis-muconate (R05389, EC 5.3.2.6). Catalysed by 4-oxalocrotonate tautomerase: SP70585_1056.
- 2,3-Dihydroxytoluene => 2-Hydroxy-6-keto-2,4-heptadienoate. 2,3-Dihydroxytoluene + Oxygen <=> 2-Hydroxy-6-keto-2,4-heptadienoate (R04089, EC 1.13.11.2). Catalysed by catechol 2,3-dioxygenase: SP70585_0133.

Name of this pathway: Xylene degradation - Streptococcus pneumoniae 70585 (serotype 5)
KEGG pathway snm00622
Class: Metabolism > Xenobiotics biodegradation and metabolism
